One subsystem of AGORA2 Streptococcus pneumoniae 2090008, a genome-scale metabolic model of Streptococcus pneumoniae 2090008, version 2.01: 3 reactions.

reaction | equation | compartment | EC | gene rule | PMID
beta-glucuronidase, hyaluronan degradation | H2O + hyaluronan → D-glucuronate + hyaluronan degradation product 1 | extracellular space | 3.2.1.31 | - | -
beta-N-acetylhexosaminidase, hyaluronan degradation | H2O + hyaluronan degradation product 1 → N-acetyl-D-glucosamine + hyaluronan biosynthesis, precursor 1 | extracellular space | 3.2.1.52 | - | -
beta-glucuronidase, hyaluronan degradation | 2 H2O + hyaluronan biosynthesis, precursor 1 → N-acetyl-D-glucosamine + D-glucuronate | extracellular space | 3.2.1.31 | - | -

Subsystem: Hyaluronan metabolism